One subsystem of AGORA2 Klebsiella pneumoniae UHKPC26, a genome-scale metabolic model of Klebsiella pneumoniae UHKPC26, version 2.01: 6 reactions and 11 genes.
Reactions are grouped by the subsystem they have in other AGORA2 strains.

1. GTP:alpha-D-glucose-1-phosphate guanylyltransferase
   D-Glucose 1-phosphate + GTP + proton → GDP-glucose + Diphosphate  (cytoplasm)
   Genes: HK34_RS21545 or WP_002898180.1

2. CDP-3,6-dideoxy-D-glucose 2-epimerase
   CDP-3,6-dideoxy-D-glucose ⇌ CDP-3,6-dideoxy-D-mannose  (cytoplasm)
   Genes: HK34_RS16435

3. ADP:glucose-1-phosphate adenylyltransferase
   ADP + D-Glucose 1-phosphate + proton ⇌ ADP alpha-D-glucoside(2-) + hydrogenphosphate  (cytoplasm)
   Genes: WP_002915159.1

4. Glucose-1-Phosphate Thymidylyltransferase, EC 2.7.7.24
   dTTP + D-Glucose 1-phosphate + proton → dTDP-glucose(2-) + Diphosphate  (cytoplasm)
   Genes: WP_002883307.1 or HK34_RS16450

5. DTDPglucose 4, 6-Dehydratase, EC 4.2.1.46
   dTDP-glucose(2-) → dTDP-4-dehydro-6-deoxy-alpha-D-glucose(2-) + Water  (cytoplasm)
   Genes: HK34_RS16445 or WP_002883303.1 or HK34_RS05555

6. ATP:D-ribose-5-phosphate 1-phosphotransferase
   ATP + alpha-D-Ribose 5-phosphate ⇌ ADP + proton + D-Ribose 1,5-bisphosphate  (cytoplasm)
   Genes: HK34_RS23610 or WP_002910100.1

Genes: HK34_RS21545, WP_002898180.1, HK34_RS16435, WP_002915159.1, WP_002883307.1, HK34_RS16450, HK34_RS23610, WP_002910100.1, HK34_RS16445, WP_002883303.1, HK34_RS05555

Subsystem: Nucleotide sugar metabolism